Nitrogen cycle - Neobacillus thermocopriae
KEGG pathway ntm01310
Organism: Neobacillus thermocopriae (Prokaryotes > Bacteria > Bacilli > Neobacillus)
Derived from the reference map by orthology, which does not show that the pathway is active here.
Class: Pathway map

[Assimilatory nitrate reduction, nitrate => ammonia (module M00531, partly present)]
1. Nitrate => Nitrite. Nitrite + Acceptor + H2O <=> Nitrate + Reduced acceptor (R00798, EC 1.7.99.-). Catalysed by nitrate reductase / nitrite oxidoreductase, alpha subunit: BTDUT50_10940; nitrate reductase gamma subunit: narI (BTDUT50_10925).
2. Nitrite => Ammonia. Ammonia + 3 NAD+ + 2 H2O <=> Nitrite + 3 NADH + 3 H+ (R00787, EC 1.7.1.4). Catalysed by nitrite reductase [NAD(P)H] small subunit: nirD (BTDUT50_14600); nitrite reductase [NAD(P)H] large subunit: BTDUT50_14605. Alternatively: Ammonia + 3 NADP+ + 2 H2O <=> Nitrite + 3 NADPH + 3 H+ (R00789, EC 1.7.1.4). Catalysed by nitrite reductase [NAD(P)H] small subunit: nirD; nitrite reductase [NAD(P)H] large subunit: BTDUT50_14605.

[Further reactions]
- Nitrate => Nitrite. Nitrate + Hydroquinone <=> Nitrite + Quinone + H2O (R09497, EC 1.7.5.1). Catalysed by nitrate reductase / nitrite oxidoreductase, alpha subunit: BTDUT50_10940; nitrate reductase gamma subunit: narI.
